One subsystem of SRR9219825.asm1 (Gibbons-Lab/2021_microbiome_course_data), a genome-scale metabolic model of an organism or community that the file does not name: 3 reactions and 3 genes.
The model file names no subsystems; reactions are grouped by the subsystem or pathway that their identifiers have in BiGG, VMH, KEGG or MetaCyc, so a group may be only a fragment of its pathway.

1. 1,3-propanediol dehydrogenase, EC 1.1.1.202
   3-Hydroxypropanal + H+ + Nicotinamide adenine dinucleotide - reduced <-> 1,3-Propanediol + Nicotinamide adenine dinucleotide  (cytosol)
   Genes: k141_66_257
   Rhea 23188, 23189; KEGG R03119; MetaNetX MNXR94691

2. Fumarate reductase / succinate dehydrogenase (irreversible) (periplasmic, membrane potential dissipating)
   2 H+ [periplasm] + Menaquinone 8 [cytosol] + Succinate [cytosol] -> Fumarate [cytosol] + 2 H+ [cytosol] + Menaquinol 8 [cytosol]
   Genes: k141_20_420
   MetaNetX MNXR99638

3. Pyruvate,phosphate dikinase., EC 2.7.9.1
   ATP + Phosphate + Pyruvate -> AMP + H+ + Phosphoenolpyruvate + Diphosphate  (cytosol)
   Genes: k141_66_12
   Rhea 10756, 10757; KEGG R00206; MetaNetX MNXR103107

Subsystem: Central Metabolism